One subsystem of AGORA2 Cronobacter sakazakii SP291, a genome-scale metabolic model of Cronobacter sakazakii SP291, version 2.01: 14 reactions and 13 genes.

- 2-Inosose -> D-2,3-Diketo 4-deoxy-epi-inositol + Water in the cytosol. 2-Inosose dehydratase (EC 4.2.1.44), encoded by CSSP291_RS14040. MetaNetX MNXR73960.
- 5-Deoxy glucuronic acid <-> 2-deoxy-5-keto-D-gluconic acid in the cytosol. 5-deoxy-glucuronate isomerase (EC 5.3.1.-) (EC 5.3.1.30), encoded by WP_015386969.1 or CSSP291_RS14070. MetaNetX MNXR18179.
- ATP + 2-deoxy-5-keto-D-gluconic acid -> ADP + 6-phosphonato-5-dehydro-2-deoxy-D-gluconate(3-) + proton in the cytosol. 2-Deoxy-5-Keto-D-gluconate kinase (EC 2.7.1.92), encoded by CSSP291_RS14060 and (CSSP291_RS14070 or WP_015386969.1). MetaNetX MNXR8291.
- Water + 1-phosphatidyl-1D-myo-inositol 3,4-bisphosphate(5-) -> 1-phosphatidyl-1D-myo-inositol 3-phosphate(3-) + hydrogenphosphate in the cytosol. 1-Phosphatidyl-1D-Myo-Inositol-3, 4-Bisphosphate 4-Phosphohydrolase (EC 3.1.3.66), encoded by CSSP291_RS01000. Rhea 17196; KEGG R07299.
- Water + 1-phosphatidyl-1D-myo-inositol 3,4-bisphosphate(5-) -> 1-phosphatidyl-1D-myo-inositol 4-phosphate(3-) + hydrogenphosphate in the cytosol. Phosphatidylinositol-3, 4, 5-Trisphosphate 3-Phosphatase (EC 3.1.3.67), encoded by WP_015386777.1.
- ATP + 1-phosphatidyl-1D-myo-inositol 4-phosphate(3-) <-> ADP + proton + phosphatidylinositol 4,5-bisphosphate in the cytosol. ATP:1-phosphatidyl-1D-myo-inositol-4-phosphate 5-phosphotransferase, encoded by WP_004386842.1.
- Water + 1-phosphatidyl-1D-myo-inositol 3,4,5-trisphosphate(7-) <-> phosphatidylinositol 4,5-bisphosphate + hydrogenphosphate in the cytosol. Phosphatidylinositol-3,4,5-trisphosphate 3-phosphohydrolase, encoded by WP_004388134.1.
- Water + 1D-myo-Inositol 1,3-bisphosphate -> 1D-myo-inositol 1-phosphate(2-) + hydrogenphosphate in the cytosol. Inositol-1, 3-Bisphosphate 3-Phosphatase (EC 3.1.3.64), encoded by WP_015386777.1. MetaNetX MNXR101563.
- Water + 1D-myo-inositol 1-phosphate(2-) -> myo-inositol + hydrogenphosphate in the cytosol. Myo-Inositol 1-Phosphatase (EC 3.1.3.25), encoded by CSSP291_RS03560. Rhea 27673; KEGG R01185; MetaNetX MNXR101570.
- ATP + 1D-myo-inositol 1,4,5-trisphosphate(6-) -> ADP + proton + 1D-myo-inositol 1,3,4,5-tetrakisphosphate(8-) in the cytosol. Inositol-1, 4, 5-Trisphosphate 3-Kinase, encoded by WP_015386814.1 or CSSP291_RS11210. MetaNetX MNXR101564.
- Water + 1D-myo-Inositol 3,4-bisphosphate -> 1D-myo-inositol 3-phosphate(2-) + hydrogenphosphate in the cytosol. Inositol-3, 4-Bisphosphate 4-Phosphatase (EC 3.1.3.66), encoded by CSSP291_RS01000. MetaNetX MNXR100776.
- Water + 1D-myo-inositol 3-phosphate(2-) -> myo-inositol + hydrogenphosphate in the cytosol. Myo-Inositol 3-Phosphatase (EC 3.1.3.25), encoded by CSSP291_RS03560. Rhea 30742; KEGG R01187; MetaNetX MNXR101574.
- Water + 1D-myo-inositol 4-phosphate(2-) -> myo-inositol + hydrogenphosphate in the cytosol. Myo-Inositol 4-Phosphatase (EC 3.1.3.25), encoded by CSSP291_RS03560. Rhea 30738; KEGG R01186; MetaNetX MNXR101579.
- Water + myo-inositol hexakisphosphate(12-) <-> myo-inositol 1,3,4,5,6-pentakisphosphate(10-) + hydrogenphosphate in the cytosol. myo-Inositol-hexakisphosphate 6-phosphohydrolase, encoded by WP_015387010.1 or CSSP291_RS15455.

Genes: CSSP291_RS14040, WP_015386969.1, CSSP291_RS14070, CSSP291_RS14060, CSSP291_RS01000, WP_015386777.1, WP_015386814.1, CSSP291_RS11210, CSSP291_RS03560, WP_015387010.1, CSSP291_RS15455, WP_004388134.1, WP_004386842.1

Subsystem: Inositol phosphate metabolism